Pathway: O-Antigen nucleotide sugar biosynthesis - Bacillus thuringiensis serovar kurstaki HD-1
KEGG pathway bthi00541
Organism: Bacillus thuringiensis serovar kurstaki HD-1 (Prokaryotes > Bacteria > Bacilli > Bacillus)
The steps and any description are KEGG's general ones. This genome's genes are matched to them by orthology.
Class: Metabolism > Glycan biosynthesis and metabolism

[dTDP-L-Rha biosynthesis, Glc-1P => dTDP-L-Rha (module M00793, complete in this genome)]
1) D-Glucose 1-phosphate => dTDP-glucose. dTTP + D-Glucose 1-phosphate <=> Diphosphate + dTDP-glucose (R02328, EC 2.7.7.24). Catalysed by glucose-1-phosphate thymidylyltransferase: BTK_07375.
2) dTDP-glucose => dTDP-4-oxo-6-deoxy-D-glucose. dTDP-glucose <=> dTDP-4-oxo-6-deoxy-D-glucose + H2O (R06513, EC 4.2.1.46). Catalysed by dTDP-glucose 4,6-dehydratase: BTK_07385.
3) dTDP-4-oxo-6-deoxy-D-glucose <=> dTDP-4-dehydro-beta-L-rhamnose (R06514, EC 5.1.3.13). Catalysed by dTDP-4-dehydrorhamnose 3,5-epimerase: BTK_07380.
4) dTDP-4-dehydro-beta-L-rhamnose => dTDP-L-rhamnose. dTDP-L-rhamnose + NADP+ <=> dTDP-4-dehydro-beta-L-rhamnose + NADPH + H+ (R02777, EC 1.1.1.133). Catalysed by dTDP-4-dehydrorhamnose reductase: BTK_07390.

[UDP-QuiNAc biosynthesis, UDP-GlcNAc => UDP-QuiNAc (module M01009, complete in this genome)]
1) UDP-N-acetyl-alpha-D-glucosamine => UDP-2-acetamido-4-dehydro-2,6-dideoxyglucose. UDP-N-acetyl-alpha-D-glucosamine <=> UDP-2-acetamido-4-dehydro-2,6-dideoxyglucose + H2O (R10266, EC 4.2.1.135). Catalysed by UDP-N-acetylglucosamine 4,6-dehydratase: BTK_19850.
2) UDP-2-acetamido-4-dehydro-2,6-dideoxyglucose => UDP-2-acetamido-2,6-dideoxy-alpha-D-glucose. UDP-2-acetamido-4-dehydro-2,6-dideoxyglucose + NADPH + H+ <=> UDP-2-acetamido-2,6-dideoxy-alpha-D-glucose + NADP+ (R12556, EC 1.1.1.-). Catalysed by UDP-4-keto-6-deoxy-GlcNAc-4-reductase: BTK_19845.

[CDP-Abe biosynthesis, Glc-1P => CDP-Abe (module M01030, partly present)]
1) D-Glucose 1-phosphate <=> CDP-glucose. CTP + D-Glucose 1-phosphate <=> Diphosphate + CDP-glucose (R00956, EC 2.7.7.33). Catalysed by glucose-1-phosphate cytidylyltransferase: BTK_18575, BTK_17820.
2) CDP-glucose => CDP-4-dehydro-6-deoxy-D-glucose. CDP-glucose <=> CDP-4-dehydro-6-deoxy-D-glucose + H2O (R02426, EC 4.2.1.45). Catalysed by CDP-glucose 4,6-dehydratase: BTK_18590, BTK_17825.
3) CDP-4-dehydro-6-deoxy-D-glucose => CDP-4-dehydro-3,6-dideoxy-D-glucose. Reaction R03391 or R03392. No gene is listed for this step.
4) CDP-4-dehydro-3,6-dideoxy-D-glucose => CDP-abequose. Reaction R08711. No gene is listed for this step.

[Further reactions]
UDP-N-acetyl-alpha-D-glucosamine => UDP-2-acetamido-2,6-dideoxy-beta-L-arabino-hexos-4-ulose. UDP-N-acetyl-alpha-D-glucosamine <=> UDP-2-acetamido-2,6-dideoxy-beta-L-arabino-hexos-4-ulose + H2O (R09697, EC 4.2.1.115). Catalysed by UDP-N-acetylglucosamine 4,6-dehydratase: BTK_19850.
UDP-glucose => UDP-glucuronate. UDP-glucose + H2O + 2 NAD+ <=> UDP-glucuronate + 2 NADH + 2 H+ (R00286, EC 1.1.1.22). Catalysed by UDPglucose 6-dehydrogenase: BTK_27875, BTK_27540.
UDP-N-acetyl-alpha-D-glucosamine => UDP-N-acetyl-2-amino-2-deoxy-D-glucuronate. UDP-N-acetyl-alpha-D-glucosamine + 2 NAD+ + H2O <=> UDP-N-acetyl-2-amino-2-deoxy-D-glucuronate + 2 NADH + 2 H+ (R00421, EC 1.1.1.136). Catalysed by UDP-N-acetyl-D-glucosamine dehydrogenase: BTK_02925.
UDP-N-acetyl-alpha-D-glucosamine <=> UDP-N-acetyl-D-mannosamine (R00420, EC 5.1.3.14). Catalysed by UDP-N-acetylglucosamine 2-epimerase (non-hydrolysing): BTK_27535.
D-Glucose 1-phosphate <=> UDP-glucose. UTP + D-Glucose 1-phosphate <=> Diphosphate + UDP-glucose (R00289, EC 2.7.7.9). Catalysed by UTP--glucose-1-phosphate uridylyltransferase: BTK_27915, BTK_25725.
N-Acetyl-alpha-D-glucosamine 1-phosphate => UDP-N-acetyl-alpha-D-glucosamine. UTP + N-Acetyl-alpha-D-glucosamine 1-phosphate <=> Diphosphate + UDP-N-acetyl-alpha-D-glucosamine (R00416, EC 2.7.7.23). Catalysed by bifunctional UDP-N-acetylglucosamine pyrophosphorylase / glucosamine-1-phosphate N-acetyltransferase: glmU (BTK_00245).

[Other genes on the map]
BTK_02930: NAD-dependent epimerase/dehydratase [K01784; EC 5.1.3.2]
BTK_01770: UDP-glucose 4-epimerase [K01784; EC 5.1.3.2]
BTK_28920: UDP-glucose 4-epimerase [K01784; EC 5.1.3.2]

[Modules complete in this genome]
dTDP-L-Rha biosynthesis, Glc-1P => dTDP-L-Rha (M00793)
UDP-QuiNAc biosynthesis, UDP-GlcNAc => UDP-QuiNAc (M01009)
UDP-XylNAc biosynthesis, UDP-GlcNAc => UDP-XylNAc (M01005)
